One subsystem of AGORA2 Aeromonas veronii AMC34, a genome-scale metabolic model of Aeromonas veronii AMC34, version 2.01: 13 reactions and 16 genes.

- N6-(1,2-Dicarboxyethyl)-AMP ⇌ AMP + Fumarate in the cytosol. adenylsuccinate lyase (EC 4.3.2.2), encoded by (HMPREF1168_RS10035 or WP_005344042.1) or (HMPREF1168_RS10035 or WP_005344042.1). Rhea 16856; KEGG R01083; MetaNetX MNXR95493.
- (S)-2-[5-Amino-1-(5-phospho-D-ribosyl)imidazole-4-carboxamido]succinate ⇌ 5-Amino-1-(5-Phospho-D-ribosyl)imidazole-4-carboxamide + Fumarate in the cytosol. adenylosuccinate lyase (EC 4.3.2.2), encoded by (HMPREF1168_RS10035 or WP_005344042.1) or (WP_005344042.1 or HMPREF1168_RS10035). MetaNetX MNXR95494.
- 10-Formyltetrahydrofolate + 5-Amino-1-(5-Phospho-D-ribosyl)imidazole-4-carboxamide ⇌ 5-Formamido-1-(5-phospho-D-ribosyl)imidazole-4-carboxamide + 5,6,7,8-Tetrahydrofolate in the cytosol. Phosphoribosylaminoimidazolecarboxamide Formyltransferase (EC 2.1.2.3), encoded by 1073383.3.186_12.peg. Rhea 22195; KEGG R04560; MetaNetX MNXR95639.
- H2O + IMP ⇌ 5-Formamido-1-(5-phospho-D-ribosyl)imidazole-4-carboxamide in the cytosol. IMP Cyclohydrolase (EC 2.1.2.3, 3.5.4.10), encoded by 1073383.3.186_12.peg. Rhea 18448; KEGG R01127; MetaNetX MNXR100783.
- L-glutamine + H2O + 5-Phospho-alpha-D-ribose 1-diphosphate → L-glutamate + Diphosphate + 5-Phospho-beta-D-ribosylamine in the cytosol. Glutamine Phosphoribosyldiphosphate Amidotransferase (EC 2.4.2.14), encoded by 1073383.3.3218.peg. Rhea 14908; KEGG R01072; MetaNetX MNXR100287.
- ATP + Glycine + 5-Phospho-beta-D-ribosylamine → ADP + N1-(5-Phospho-D-ribosyl)glycinamide + H+ + phosphate in the cytosol. phosphoribosylglycinamide synthetase (EC 6.3.4.13), encoded by 1073383.3.185.peg. MetaNetX MNXR69784.
- 10-Formyltetrahydrofolate + N1-(5-Phospho-D-ribosyl)glycinamide → N2-Formyl-N1-(5-phospho-D-ribosyl)glycinamide + H+ + 5,6,7,8-Tetrahydrofolate in the cytosol. phosphoribosylglycinamide formyltransferase, irreversible (EC 2.1.2.2), encoded by 1073383.3.2329_3.peg or 1073383.3.2986_4.peg. MetaNetX MNXR2551.
- ATP + N2-Formyl-N1-(5-phospho-D-ribosyl)glycinamide + L-glutamine + H2O → ADP + 2-(Formamido)-N1-(5-phospho-D-ribosyl)acetamidine + L-glutamate + H+ + phosphate in the cytosol. Phosphoribosylformylglycinamidine Synthase (EC 6.3.5.3), encoded by 1073383.3.2528_5_6.peg or 1073383.3.2528_5_6.peg. MetaNetX MNXR103165.
- ATP + 2-(Formamido)-N1-(5-phospho-D-ribosyl)acetamidine → ADP + 5-amino-1-(5-phospho-D-ribosyl)imidazole + 2 H+ + phosphate in the cytosol. phosphoribosylaminoimidazole synthase (EC 6.3.3.1), encoded by 1073383.3.2330_8.peg. MetaNetX MNXR103157.
- 5-amino-1-(5-phospho-D-ribosyl)imidazole + ATP + Bicarbonate → 5-amino-1-(5-phospho-D-ribosyl)imidazole-4-carboxylate + ADP + H+ + phosphate in the cytosol. Phosphoribosylaminoimidazole carboxylase (EC 4.1.1.21), encoded by 1073383.3.623_22.peg or 1073383.3.742_22.peg or 1073383.3.743_9.peg. MetaNetX MNXR79878.
- 5-amino-1-(5-phospho-D-ribosyl)imidazole-4-carboxylate + L-aspartate + ATP → (S)-2-[5-Amino-1-(5-phospho-D-ribosyl)imidazole-4-carboxamido]succinate + ADP + H+ + phosphate in the cytosol. phosphoribosylaminoimidazolesuccinocarboxamide synthase (EC 6.3.2.6), encoded by 1073383.3.119_10.peg. MetaNetX MNXR103158.
- ATP + Formate + N1-(5-Phospho-D-ribosyl)glycinamide → ADP + N2-Formyl-N1-(5-phospho-D-ribosyl)glycinamide + H+ + phosphate in the cytosol. GAR transformylase-T (EC 2.1.2.-), encoded by HMPREF1168_RS14810 or WP_005345805.1. MetaNetX MNXR2552.
- ATP + Inosine → ADP + H+ + IMP in the cytosol. Insosine Kinase (EC 2.7.1.73), encoded by HMPREF1168_RS15940. Rhea 21143; KEGG R01131; MetaNetX MNXR100845.

Subsystem: Purine synthesis